1590.4735 (emmamglass/ProbioticsAndWomensHealth): Phenylalanine, tyrosine and tryptophan biosynthesis
Organism: Lactiplantibacillus plantarum
19 reactions and 28 genes.
The model file names no subsystems; reactions are grouped by the subsystem or pathway that their identifiers have in BiGG, VMH, KEGG or MetaCyc, so a group may be only a fragment of its pathway.
Identifiers like mdv:C5Q96_00430 are KEGG genes, often of other species, which seem to stand in for this genome's matching genes.

1. L-arogenate:2-oxoglutarate aminotransferase, EC 2.6.1.57, 2.6.1.78
   Oxaloacetate + Pretyrosine <=> L-Aspartate + Prephenate  (cytosol)
   Genes: mdv:C5Q96_00430

2. Prephenate Dehydratase, EC 4.2.1.51, 4.2.1.91
   H+ + Prephenate => H2O + CO2 + Phenylpyruvate  (cytosol)
   Genes: yhi:D5F51_15040 or bbay:A4V04_08065 or ful:C4N20_13790 or fcn:FN3523_0175 or dho:Dia5BBH33_14200

3. Prephenate Dehydrogenase, EC 1.3.1.12
   NAD + Prephenate => NADH + CO2 + p-hydroxyphenylpyruvate  (cytosol)
   Genes: lps:LPST_C1624

4. Dahpsyn-Rxn.N, EC 2.5.1.54, 4.1.2.15
   D-Erythrose4-phosphate + H2O + Phosphoenolpyruvate => DAHP + Phosphate  (cytosol)
   Genes: lpl:lp_1085

5. 3-Dehydroquinate-Synthase-Rxn.D, EC 4.2.3.4
   DAHP => Phosphate + 5-Dehydroquinate  (cytosol)
   Genes: lpt:zj316_1121

6. 3-DEHYDROQUINATE-DEHYDRATASE-RXN, EC 4.2.1.10
   5-Dehydroquinate <=> H2O + 3-Dehydroshikimate  (cytosol)
   Genes: puv:PUV_21100 or lps:LPST_C2863 or lps:LPST_C2300

7. Shikimate 5-Dehydrogenase, EC 1.1.1.25, 1.1.1.282
   Shikimate + NADP <=> 3-Dehydroshikimate + NADPH + H+  (cytosol)
   Genes: lps:LPST_C0869 or puv:PUV_21100 or msu:MS0133 or lps:LPST_C2864

8. L-Arogenate hydro-lyase (decarboxylating), EC 4.2.1.51, 4.2.1.91
   H+ + Pretyrosine => H2O + CO2 + L-Phenylalanine  (cytosol)
   Genes: yhi:D5F51_15040 or bbay:A4V04_08065 or ful:C4N20_13790 or fcn:FN3523_0175 or dho:Dia5BBH33_14200

9. ATP:shikimate 3-phosphotransferase, EC 2.7.1.71
   ATP + Shikimate <=> ADP + H+ + 3-phosphoshikimate  (cytosol)
   Genes: lpl:lp_2033

10. 3-Phosphoshikimate 1-Carboxyvinyltransferase, EC 2.5.1.19
   3-phosphoshikimate + Phosphoenolpyruvate => 5-O--1-Carboxyvinyl-3-phosphoshikimate + Phosphate  (cytosol)
   Genes: lps:LPST_C1625

11. Chorismate Synthase, EC 4.2.3.5
   5-O--1-Carboxyvinyl-3-phosphoshikimate => Phosphate + Chorismate  (cytosol)
   Genes: lps:LPST_C1627

12. ANS, EC 4.1.3.27
   Chorismate + L-Glutamine => Anthranilate + Pyruvate + L-Glutamate + H+  (cytosol)
   Genes: lps:LPST_C1311 or bba:Bd0234 or lpl:lp_1653

13. ANPRT, EC 2.4.2.18
   Anthranilate + PRPP => PPi + H+ + N-5-phosphoribosyl-anthranilate  (cytosol)
   Genes: daa:AKL17_1428 or lps:LPST_C1313

14. Pra Isomerase, EC 5.3.1.24
   N-5-phosphoribosyl-anthranilate <=> 1-(2-carboxyphenylamino)-1-deoxyribulose 5-phosphate  (cytosol)
   Genes: lps:LPST_C1315

15. 1-(2-Carboxyphenylamino)-1-deoxy-D-ribulose-5-phosphate, EC 4.1.1.48
   H+ + 1-(2-carboxyphenylamino)-1-deoxyribulose 5-phosphate => Indoleglycerol phosphate + H2O + CO2  (cytosol)
   Genes: lps:LPST_C1314

16. (1S,2R)-1-C-(Indol-3-Yl)Glycerol 3-Phosphate D-Glyceraldehyde-3-Phosphate-Lyase, EC 4.1.2.8, 4.2.1.20
   Indoleglycerol phosphate <=> indol + Glyceraldehyde3-phosphate  (cytosol)
   Genes: lps:LPST_C1317 or lps:LPST_C1316

17. L-Serine hydro-lyase (adding indoleglycerol-phosphate), EC 4.2.1.122, 4.2.1.20
   L-Serine + indol => L-Tryptophan + H2O  (cytosol)
   Genes: lps:LPST_C1317 or lps:LPST_C1316

18. Chorismate Pyruvate-Lyase (Amino-Accepting; Anthranilate-Forming), EC 4.1.3.27
   NH3 + Chorismate => H2O + Pyruvate + H+ + Anthranilate  (cytosol)
   Genes: lps:LPST_C1311 or bba:Bd0234 or lpl:lp_1653

19. Chorismate Mutase, EC 5.4.99.5
   Chorismate => Prephenate  (cytosol)
   Genes: lbh:Lbuc_0240